One subsystem of Nmb_iTM560 (Fxe/biomodels), a genome-scale metabolic model of an organism or community that the file does not name: 3 reactions and 2 genes.
The model file names no subsystems; reactions are grouped by the subsystem or pathway that their identifiers have in BiGG, VMH, KEGG or MetaCyc, so a group may be only a fragment of its pathway.

1. Glycerate kinase, EC 2.7.1.31
   ATP C10H12N5O13P3 + glyc_R → 3-Phospho-D-glycerate + ADP C10H12N5O10P2 + H+  (cytosol)
   Genes: NMB1268

2. Glycolate dehydrogenase (NAD), EC 1.1.1.26, 1.1.1.29, 1.1.1.79
   Glyoxylate + NADH → Glycolate C2H3O3 + NAD+  (cytosol)
   Genes: NMB0029

3. Glycolate dehydrogenase (NADP), EC 1.1.1.79
   Glyoxylate + NADPH → Glycolate C2H3O3 + NADP+  (cytosol)
   Genes: NMB0029

Subsystem: Glyoxylate Metabolism